One subsystem of AGORA2 Campylobacter jejuni subsp jejuni LMG 23223, a genome-scale metabolic model of Campylobacter jejuni subsp jejuni LMG 23223, version 2.01: 12 reactions and 10 genes.

1. 1-deoxy-D-xylulose 5-phosphate synthase, EC 4.1.3.37
   Glyceraldehyde 3-phosphate + H+ + Pyruvate → CO2 + 1-deoxy-D-xylulose 5-phosphate  (cytosol)
   Genes: 889241.3.417.peg

2. 1-deoxy-D-xylulose reductoisomerase, reversible, EC 1.1.1.267
   1-deoxy-D-xylulose 5-phosphate + H+ + NADPH ⇌ 2-C-methyl-D-erythritol 4-phosphate + NADP+  (cytosol)
   Genes: CJE104_RS03905 or WP_002864243.1

3. 2-C-methyl-D-erythritol 4-phosphate cytidylyltransferase, EC 2.7.7.60
   2-C-methyl-D-erythritol 4-phosphate + CTP + H+ → 4-(cytidine 5-diphospho)-2-C-methyl-D-erythritol + Diphosphate  (cytosol)
   Genes: CJE104_RS02790

4. 4-(cytidine 5-diphospho)-2-C-methyl-D-erythritol kinase, EC 2.7.1.148
   4-(cytidine 5-diphospho)-2-C-methyl-D-erythritol + ATP → 2-phospho-4-(cytidine 5-diphospho)-2-C-methyl-D-erythritol + ADP + H+  (cytosol)
   Genes: CJE104_RS04985

5. 2-C-methyl-D-erythritol 2,4-cyclodiphosphate synthase, EC 4.6.1.12
   2-phospho-4-(cytidine 5-diphospho)-2-C-methyl-D-erythritol → 2-C-methyl-D-erythritol 2,4-cyclodiphosphate + CMP  (cytosol)
   Genes: CJE104_RS02790

6. 2C-methyl-D-erythritol 2,4 cyclodiphosphate dehydratase, EC 1.17.7.1
   2-C-methyl-D-erythritol 2,4-cyclodiphosphate + NADH → 1-hydroxy-2-methyl-2-(E)-butenyl 4-diphosphate + H2O + NAD+  (cytosol)
   Genes: CJE104_RS04430

7. 1-hydroxy-2-methyl-2-(E)-butenyl 4-diphosphate reductase (dmpp), EC 1.17.1.2
   1-hydroxy-2-methyl-2-(E)-butenyl 4-diphosphate + H+ + NADH → Dimethylallyl diphosphate + H2O + NAD+  (cytosol)
   Genes: CJE104_RS00320 or WP_002857098.1

8. 4-hydroxy-3-methylbut-2-enyl diphosphate reductase (NADP), reversible, EC 1.17.1.2
   1-hydroxy-2-methyl-2-(E)-butenyl 4-diphosphate + H+ + NADPH ⇌ Dimethylallyl diphosphate + H2O + NADP+  (cytosol)
   Genes: CJE104_RS00320 or WP_002857098.1

9. dimethylallyl-diphosphate:leachianone-G 2-dimethylallyltransferase
   Dimethylallyl diphosphate + Leachianone G ⇌ Diphosphate + Sophoraflavanone G  (cytosol)
   Genes: CJE104_RS01700

10. 1-hydroxy-2-methyl-2-(E)-butenyl 4-diphosphate reductase (ipdp), EC 1.17.1.2
   1-hydroxy-2-methyl-2-(E)-butenyl 4-diphosphate + H+ + NADH → H2O + Isopentenyl diphosphate + NAD+  (cytosol)
   Genes: CJE104_RS00320 or WP_002857098.1

11. isopentenyl-diphosphateNAD(P)+ oxidoreductase, EC 1.17.1.2
   1-hydroxy-2-methyl-2-(E)-butenyl 4-diphosphate + H+ + NADPH → H2O + Isopentenyl diphosphate + NADP+  (cytosol)
   Genes: CJE104_RS00320 or WP_002857098.1

12. S-prenyl-L-cysteine:oxygen oxidoreductase
   H2O + O2 + Prenyl-L-cysteine → L-cysteine + Hydrogen peroxide + Prenal  (cytosol)
   Genes: WP_002872373.1

Subsystem: Terpenoid backbone biosynthesis